GCA_000010425.1 (dienerlab/2026_strain_course): indole-3-acetate biosynthesis III (bacteria)
Organism: an organism or community that the file does not name
8 reactions and 1 gene.

reaction | equation | compartment | EC | gene rule | PMID
Acetamide amidohydrolase | H2O + Acetamide => NH3 + Acetate | cytosol | 3.5.1.4 | AP009256_1_1512 | -
2-phenylacetamide amidohydrolase | H2O + H+ + 2-Phenylacetamide => NH3 + PACT | cytosol | 3.5.1.4 | AP009256_1_1512 | -
Indole-3-acetamide amidohydrolase | H2O + Indole-3-acetamide => NH3 + Indoleacetate | cytosol | 3.5.1.4 | AP009256_1_1512 | -
4-Guanidinobutanamide amidohydrolase | H2O + 4-Guanidinobutanamide => NH3 + 4-Guanidinobutanoate | cytosol | 3.5.1.4 | AP009256_1_1512 | -
AMID5 | H2O + Acrylamide => NH3 + Acrylate | cytosol | 3.5.1.4 | AP009256_1_1512 | -
Acylamide aminohydrolase | H2O + Benzamide => NH3 + Benzoate | cytosol | 3.5.1.4 | AP009256_1_1512 | -
Monocarboxylic acid amide amidohydrolase | H2O + Monocarboxylic acid amide => NH3 + Carboxylic acid | cytosol | 3.5.1.4 | AP009256_1_1512 | -
Nicotinamidase | H2O + Nicotinamide => NH3 + Niacin | cytosol | 3.5.1.4 | AP009256_1_1512 | -